One subsystem of model (cdalldorf/coralme), a genome-scale metabolic model of an organism or community that the file does not name: 58 reactions and 90 genes.
The model file names no subsystems; reactions are grouped by the subsystem or pathway that their identifiers have in BiGG, VMH, KEGG or MetaCyc, so a group may be only a fragment of its pathway.

1. Cuprous Oxidase (Cu+1), EC 1.16.3.-
   4 Cu+ + 4 H+ + O2 => 4 Cu2+ + 2 H2O  (periplasm)
   Genes: G_PA14_37790 and G_PA14_37810
   Rhea 30083, 30084; MetaNetX MNXR96948

2. Copper transport in via permease (no H+)
   Cu2+ [periplasm] => Cu2+ [cytosol]
   Rhea 28703, 28704; MetaNetX MNXR96951

3. Copper (Cu+2) ABC transporter (periplasm), EC 3.6.3.-, 3.6.3.4, 3.6.3.54
   ATP [cytosol] + Cu2+ [cytosol] + H2O [cytosol] => ADP [cytosol] + Cu2+ [periplasm] + H+ [cytosol] + Phosphate [cytosol]
   Genes: G_PA14_13170
   Rhea 10376, 10377; MetaNetX MNXR96950

4. Enterochelin Esterase, EC 3.1.1.-
   Enterochelin + 3 H2O => 3 2,3-dihydroxybenzoylserine + 3 H+  (periplasm)
   Genes: G_PA14_32905 or G_PA14_29340
   Rhea 28020, 28021; MetaNetX MNXR97934

5. Enterochelin Esterase (Fe containing)
   Fe-enterobactin + 3 H2O => 3 2,3-dihydroxybenzoylserine + Fe3+ + 3 H+  (periplasm)
   Genes: G_PA14_32905 or G_PA14_29340
   Rhea 30113, 30114; MetaNetX MNXR97935

6. Iron (III) transport via ABC system (periplasm to cytoplasm), EC 3.6.3.30
   ATP [cytosol] + Fe3+ [periplasm] + H2O [cytosol] => ADP [cytosol] + Fe3+ [cytosol] + H+ [cytosol] + Phosphate [cytosol]
   Genes: (G_PA14_62000 and G_PA14_62010 and G_PA14_18600) or (G_PA14_68900 and G_PA14_68890 and G_PA14_18600)
   Rhea 12332, 12333; MetaNetX MNXR99525

7. FMNH2-dependent monooxygenase, EC 1.14.14.5
   Reduced FMN + Isethionic acid + O2 => FMN + Glycolaldehyde + H2O + H+ + Sulfite  (cytosol)
   Genes: G_PA14_19560 or G_PA14_12710 or G_PA14_30490
   Rhea 29715, 29716; MetaNetX MNXR99485

8. FMNH2-dependent monooxygenase (methanesulfonate), EC 1.14.14.34, 1.14.14.5
   Reduced FMN + Methanesulfonate + O2 => Formaldehyde + FMN + H2O + H+ + Sulfite  (cytosol)
   Genes: G_PA14_19560 or G_PA14_34190
   Rhea 29307, 29308; KEGG R10206; MetaNetX MNXR99487

9. FMNH2-dependent monooxygenase (ethanesulfonate), EC 1.14.14.5
   Ethanesulfonate + Reduced FMN + O2 => Acetaldehyde + FMN + H2O + H+ + Sulfite  (cytosol)
   Genes: G_PA14_19560 or G_PA14_34190
   Rhea 29727, 29728; MetaNetX MNXR99489

10. FMNH2-dependent monooxygenase (butanesulfonate), EC 1.14.14.5
   Butanesulfonate + Reduced FMN + O2 => Butanal + FMN + H2O + H+ + Sulfite  (cytosol)
   Genes: G_PA14_19560 or G_PA14_34190
   MetaNetX MNXR99491

11. FMNH2-dependent monooxygenase (sulfoacetate), EC 1.14.14.5
   Reduced FMN + O2 + Sulfoacetate => FMN + Glyoxylate + H2O + H+ + Sulfite  (cytosol)
   Genes: G_PA14_19560 or G_PA14_34190
   Rhea 29311, 29312; MetaNetX MNXR99495

12. Iron transport from ferric-dicitrate via ABC system (periplasm), EC 3.6.3.34
   ATP [cytosol] + Fe(III)dicitrate [periplasm] + H2O [cytosol] => ADP [cytosol] + 2 Citrate [cytosol] + Fe3+ [cytosol] + H+ [cytosol] + Phosphate [cytosol]
   Genes: G_PA14_26360 and G_PA14_26400 and G_PA14_26390
   MetaNetX MNXR99508

13. Ferric 2,3-dihydroxybenzoylserine transport via ABC system (periplasm), EC 3.6.3.34
   ATP [cytosol] + Ferric 2,3-dihydroxybenzoylserine [periplasm] + H2O [cytosol] => ADP [cytosol] + Ferric 2,3-dihydroxybenzoylserine [cytosol] + H+ [cytosol] + Phosphate [cytosol]
   Genes: G_PA14_10160 and G_PA14_10170 and G_PA14_10140 and G_PA14_10180
   MetaNetX MNXR99511

14. Release of Fe(III) from ferric 2,3-dihydroxybenzoylserine
   Ferric 2,3-dihydroxybenzoylserine => 2,3-dihydroxybenzoylserine + Fe3+  (cytosol)
   MetaNetX MNXR99510

15. Fe-enterobactin transport via ABC system (periplasm), EC 3.6.3.34
   ATP [cytosol] + Fe-enterobactin [periplasm] + H2O [cytosol] => ADP [cytosol] + Fe-enterobactin [cytosol] + H+ [cytosol] + Phosphate [cytosol]
   Genes: G_PA14_10170 and G_PA14_10180 and G_PA14_10160 and G_PA14_10140
   MetaNetX MNXR99546

16. Enterochelin transport (secretion periplasm)
   Enterochelin [periplasm] + H+ [periplasm] => Enterochelin [extracellular space] + H+ [cytosol]
   Genes: G_PA14_65750
   MetaNetX MNXR99548

17. Enterobactin Fe(III) binding (spontaneous)
   Enterochelin + Fe3+ => Fe-enterobactin  (extracellular space)
   Genes: PA_s0001
   MetaNetX MNXR99547

18. Mercury (Hg+2) transport out via proton antiport (periplasm)
   H+ [periplasm] + Hg2+ [cytosol] => H+ [cytosol] + Hg2+ [periplasm]
   Genes: G_PA14_12610
   MetaNetX MNXR100624

19. Magnesium (+2) transport in via diffusion
   Magnesium [periplasm] => Magnesium [cytosol]
   Genes: G_PA14_52460 or G_PA14_69570 or G_PA14_12300 or G_PA14_45970
   Rhea 29827, 29828; MetaNetX MNXR101507

20. Magnesium (Mg+2) ABC transporter (ubtake, periplasm), EC 3.6.3.2
   ATP [cytosol] + H2O [cytosol] + Magnesium [periplasm] => ADP [cytosol] + H+ [cytosol] + Magnesium [cytosol] + Phosphate [cytosol]
   Genes: G_PA14_63800
   Rhea 10260, 10261; MetaNetX MNXR101505

21. Molybdate transport via ABC system (periplasm), EC 3.6.3.29
   ATP [cytosol] + H2O [cytosol] + Molybdate [periplasm] => ADP [cytosol] + H+ [cytosol] + Molybdate [cytosol] + Phosphate [cytosol]
   Genes: G_PA14_40390 and G_PA14_40410 and G_PA14_40420
   Rhea 22020, 22021; MetaNetX MNXR101689

22. Sodium proton antiporter (H:NA is 1.5) (periplasm)
   3 H+ [periplasm] + 2 Sodium [cytosol] => 3 H+ [cytosol] + 2 Sodium [periplasm]
   Genes: G_PA14_41000
   Rhea 29250, 29247; MetaNetX MNXR101914

23. Sodium transport out via proton antiport (cytoplasm to periplasm)
   H+ [periplasm] + Sodium [cytosol] => H+ [cytosol] + Sodium [periplasm]
   Genes: G_PA14_36960 or G_PA14_13620 or G_PA14_16030 or G_PA14_17010
   Rhea 29419, 29420; MetaNetX MNXR101803

24. Ammonia reversible transport (periplasm)
   Ammonium [periplasm] <=> Ammonium [cytosol]
   Genes: G_PA14_69795 or G_PA14_24780
   Rhea 28747, 28748; MetaNetX MNXR101950

25. NO transport (diffusion)
   Nitric oxide [periplasm] <=> Nitric oxide [cytosol]
   MetaNetX MNXR101998

26. O2 transport via diffusion (periplasm)
   O2 [periplasm] <=> O2 [cytosol]
   Genes: PA_s0001
   MetaNetX MNXR102090

27. Phosphate reversible transport via symport (periplasm)
   H+ [periplasm] + Phosphate [periplasm] <=> H+ [cytosol] + Phosphate [cytosol]
   Genes: G_PA14_55770 or G_PA14_05870 or G_PA14_68780
   Rhea 29939, 29940; MetaNetX MNXR102872

28. Phosphate transport via ABC system (uptake, periplasm), EC 3.6.3.27
   ATP [cytosol] + H2O [cytosol] + Phosphate [periplasm] => ADP [cytosol] + H+ [cytosol] + 2 Phosphate [cytosol]
   Genes: G_PA14_70830 and G_PA14_70810 and G_PA14_70850 and G_PA14_70860
   Rhea 24440, 24441; MetaNetX MNXR102870

29. Salmochelin S4 Fe III transport via ABC system periplasm, EC 3.6.3.34
   ATP [cytosol] + H2O [cytosol] + Salmochelin-S4-Fe-III [periplasm] => ADP [cytosol] + H+ [cytosol] + Phosphate [cytosol] + Salmochelin-S4-Fe-III [cytosol]
   Genes: G_PA14_10170 and G_PA14_10180 and G_PA14_10160 and G_PA14_10140
   MetaNetX MNXR104256

30. Salmochelin S4 Fe III reduction Fe III unloading
   Reduced riboflavin + 2 Salmochelin-S4-Fe-III => 2 Fe2+ + 2 H+ + Riboflavin + 2 Salmochelin-S4  (cytosol)
   MetaNetX MNXR104255

31. Iron (Fe+2) transport out via proton antiport (periplasm)
   Fe2+ [cytosol] + H+ [periplasm] => Fe2+ [periplasm] + H+ [cytosol]
   Genes: G_PA14_12610
   Rhea 29440, 29441; MetaNetX MNXR99506

32. Iron (+2) transport in via permease (no H+)
   Fe2+ [periplasm] => Fe2+ [cytosol]
   Genes: G_PA14_69300
   Rhea 28486, 28487; MetaNetX MNXR99505

33. Ferroxidase, EC 1.16.3.1
   4 Fe2+ + 4 H+ + O2 => 4 Fe3+ + 2 H2O  (periplasm)
   Genes: G_PA14_18670
   Rhea 11148, 11149; KEGG R00078; MetaNetX MNXR99561

34. Salmochelin S4 transport secretion periplasm
   H+ [periplasm] + Salmochelin-S4 [periplasm] => H+ [cytosol] + Salmochelin-S4 [extracellular space]
   MetaNetX MNXR104261

35. Sulfate transport via ABC system (periplasm), EC 3.6.3.25
   ATP [cytosol] + H2O [cytosol] + Sulfate [periplasm] => ADP [cytosol] + H+ [cytosol] + Phosphate [cytosol] + Sulfate [cytosol]
   Genes: (G_PA14_03650 and G_PA14_03700 and G_PA14_03680 and G_PA14_03670) or (G_PA14_03650 and G_PA14_03680 and G_PA14_03670 and G_PA14_45110)
   Rhea 10192, 10193; MetaNetX MNXR104655

36. Thiosulfate transport via ABC system (periplasm), EC 3.6.3.25
   ATP [cytosol] + H2O [cytosol] + Thiosulfate [periplasm] => ADP [cytosol] + H+ [cytosol] + Phosphate [cytosol] + Thiosulfate [cytosol]
   Genes: (G_PA14_03650 and G_PA14_03700 and G_PA14_03680 and G_PA14_03670) or (G_PA14_03650 and G_PA14_03680 and G_PA14_03670 and G_PA14_45110)
   Rhea 29871, 29872; MetaNetX MNXR104964

37. Arsenate reductase, EC 1.20.4.1
   Arsenate + 2 Reduced glutathione => Arsenite + Oxidized glutathione + H2O  (cytosol)
   Genes: G_PA14_51980 or G_PA14_35100
   MetaNetX MNXR96113

38. Mercury (Hg+2) ABC transporter (periplasm), EC 3.6.3.3, 3.6.3.5
   ATP [cytosol] + H2O [cytosol] + Hg2+ [cytosol] => ADP [cytosol] + H+ [cytosol] + Hg2+ [periplasm] + Phosphate [cytosol]
   Genes: G_PA14_16660
   MetaNetX MNXR100623

39. Cadmium (Cd+2) ABC transporter (periplasm), EC 3.6.3.3, 3.6.3.46, 3.6.3.5
   ATP [cytosol] + Cadmium [cytosol] + H2O [cytosol] => ADP [cytosol] + Cadmium [periplasm] + H+ [cytosol] + Phosphate [cytosol]
   Genes: G_PA14_16660
   Rhea 12132, 12133; MetaNetX MNXR96495

40. Cadmium (+2) transport in via permease (no H+)
   Cadmium [periplasm] => Cadmium [cytosol]
   Rhea 28707, 28708; MetaNetX MNXR96499

41. Cadmium (Cd+2) transport out via proton antiport (periplasm)
   Cadmium [cytosol] + H+ [periplasm] => Cadmium [periplasm] + H+ [cytosol]
   Genes: G_PA14_31990 and G_PA14_31970
   Rhea 28739, 28740; MetaNetX MNXR96497

42. Cobalt (Co+2) transport out via proton antiport (periplasm)
   Co2+ [cytosol] + H+ [periplasm] => Co2+ [periplasm] + H+ [cytosol]
   Genes: G_PA14_31990 and G_PA14_31970
   MetaNetX MNXR96820

43. Cobalt transport in via permease (no H+)
   Co2+ [periplasm] => Co2+ [cytosol]
   Genes: G_PA14_12300 or G_PA14_69570
   Rhea 28580, 28581; MetaNetX MNXR96821

44. Cobalt (Co+2) ABC transporter (periplasm), EC 3.6.3.3, 3.6.3.5
   ATP [cytosol] + Co2+ [cytosol] + H2O [cytosol] => ADP [cytosol] + Co2+ [periplasm] + H+ [cytosol] + Phosphate [cytosol]
   Genes: G_PA14_16660
   Rhea 32779, 32780; MetaNetX MNXR96819

45. Potassium ABC transporter (periplasm), EC 3.6.3.10, 3.6.3.12
   ATP [cytosol] + H2O [cytosol] + Potassium [periplasm] => ADP [cytosol] + H+ [cytosol] + Potassium [cytosol] + Phosphate [cytosol]
   Genes: G_PA14_43400 and G_PA14_43380 and G_PA14_43370 and G_PA14_43405
   Rhea 16777, 16778; MetaNetX MNXR100657

46. Potassium transport out via proton antiport (periplasm)
   H+ [periplasm] + Potassium [cytosol] => H+ [cytosol] + Potassium [periplasm]
   Genes: G_PA14_48700 or G_PA14_66380 or G_PA14_72800 or G_PA14_72940 or (G_PA14_50730 and G_PA14_50720 and G_PA14_50710 and G_PA14_50700 and G_PA14_50690 and G_PA14_50680)
   Rhea 29470, 29467; MetaNetX MNXR100939

47. Potassium transport in via proton symport (periplasm)
   H+ [periplasm] + Potassium [periplasm] => H+ [cytosol] + Potassium [cytosol]
   Genes: G_PA14_52400 or (G_PA14_00170 and G_PA14_40470) or (G_PA14_00170 and G_PA14_40470) or G_PA14_46240 or G_PA14_67630 or G_PA14_65040
   Rhea 28490, 28491; MetaNetX MNXR100951

48. Manganese (Mn+2) transport out via proton antiport (periplasm)
   H+ [periplasm] + Mn2+ [cytosol] => H+ [cytosol] + Mn2+ [periplasm]
   Genes: G_PA14_05200 or G_PA14_12610 or G_PA14_47430
   MetaNetX MNXR101669

49. Manganese Mn2 transport via ABC system periplasm, EC 3.6.3.35, 3.6.3.-
   ATP [cytosol] + H2O [cytosol] + Mn2+ [periplasm] => ADP [cytosol] + H+ [cytosol] + Mn2+ [cytosol] + Phosphate [cytosol]
   Genes: G_PA14_33560 and G_PA14_33540 and G_PA14_33550
   Rhea 17365, 17366; MetaNetX MNXR101680

50. Nickle (Ni+2) transport out via proton antiport (periplasm)
   H+ [periplasm] + Nickel [cytosol] => H+ [cytosol] + Nickel [periplasm]
   Genes: G_PA14_05200 or G_PA14_12610 or G_PA14_47430
   MetaNetX MNXR101956

51. Nickel (+2) transport in via permease (no H+)
   Nickel [periplasm] => Nickel [cytosol]
   Genes: G_PA14_69570
   Rhea 29831, 29832; MetaNetX MNXR101958

52. Nickel transport via ABC system (uptake, periplasm), EC 3.6.3.24
   ATP [cytosol] + H2O [cytosol] + Nickel [periplasm] => ADP [cytosol] + H+ [cytosol] + Nickel [cytosol] + Phosphate [cytosol]
   Rhea 15558, 15559; MetaNetX MNXR101959

53. Zinc (Zn+2) ABC transporter, efflux (periplasm), EC 3.6.3.5, 3.6.3.3
   ATP [cytosol] + H2O [cytosol] + Zinc [cytosol] => ADP [cytosol] + H+ [cytosol] + Phosphate [cytosol] + Zinc [periplasm]
   Genes: G_PA14_16660
   Rhea 20621, 20622; MetaNetX MNXR105277

54. Zinc transport in via permease (no H+)
   Zinc [periplasm] => Zinc [cytosol]
   Genes: G_PA14_57990
   Rhea 29351, 29352; MetaNetX MNXR105280

55. Zinc (Zn+2) transport out via proton antiport (periplasm)
   H+ [periplasm] + Zinc [cytosol] => H+ [cytosol] + Zinc [periplasm]
   Genes: G_PA14_31990 and G_PA14_31970
   Rhea 28839, 28840; MetaNetX MNXR105278

56. Zinc (Zn+2) transport via ABC system (periplasm), EC 3.6.3.5, 3.6.3.-
   ATP [cytosol] + H2O [cytosol] + Zinc [periplasm] => ADP [cytosol] + H+ [cytosol] + Phosphate [cytosol] + Zinc [cytosol]
   Genes: (G_PA14_72550 and G_PA14_72590 and G_PA14_72580) or (G_PA14_33560 and G_PA14_33550 and G_PA14_33540)
   Rhea 29795, 29796; MetaNetX MNXR105281

57. Nitrite transport in via proton symport, reversible (periplasm)
   H+ [periplasm] + Nitrite [periplasm] <=> H+ [cytosol] + Nitrite [cytosol]
   Genes: G_PA14_28170 or G_PA14_41510
   MetaNetX MNXR101984

58. Nitrate transport in via nitrite antiport (periplasm)
   Nitrite [cytosol] + Nitrate [periplasm] => Nitrite [periplasm] + Nitrate [cytosol]
   Genes: G_PA14_13770
   Rhea 28743, 28744; MetaNetX MNXR101995

Genes: G_PA14_16660, G_PA14_31990, G_PA14_31970, G_PA14_12300, G_PA14_69570, G_PA14_37790, G_PA14_37810, G_PA14_13170, G_PA14_32905, G_PA14_29340, G_PA14_19560, G_PA14_12710, G_PA14_30490, G_PA14_34190, G_PA14_12610, G_PA14_69300, G_PA14_62000, G_PA14_62010, G_PA14_18600, G_PA14_68900, G_PA14_68890, G_PA14_26360, G_PA14_26400, G_PA14_26390, G_PA14_10160, G_PA14_10170, G_PA14_10140, G_PA14_10180, G_PA14_65750, G_PA14_18670, G_PA14_43400, G_PA14_43380, G_PA14_43370, G_PA14_43405, G_PA14_48700, G_PA14_66380, G_PA14_72800, G_PA14_72940, G_PA14_50730, G_PA14_50720, G_PA14_50710, G_PA14_50700, G_PA14_50690, G_PA14_50680, G_PA14_52460, G_PA14_45970, G_PA14_63800, G_PA14_05200, G_PA14_47430, G_PA14_33560, G_PA14_33540, G_PA14_33550, G_PA14_40390, G_PA14_40410, G_PA14_40420, G_PA14_41000, G_PA14_36960, G_PA14_13620, G_PA14_16030, G_PA14_17010, G_PA14_69795, G_PA14_24780, PA_s0001, G_PA14_55770, G_PA14_05870, G_PA14_68780, G_PA14_70830, G_PA14_70810, G_PA14_70850, G_PA14_70860, G_PA14_03650, G_PA14_03700, G_PA14_03680, G_PA14_03670, G_PA14_45110, G_PA14_57990, G_PA14_72550, G_PA14_72590, G_PA14_72580, G_PA14_51980, G_PA14_35100, G_PA14_52400, G_PA14_00170, G_PA14_40470, G_PA14_46240, G_PA14_67630, G_PA14_65040, G_PA14_28170, G_PA14_41510, G_PA14_13770

Subsystem: Inorganic Ion Transport and Metabolism